One subsystem of Path2Models BMID000000142694, a genome-scale metabolic model of Synechocystis sp. PCC 6803: 27 reactions and 44 genes.
The model assigns no subsystems; reactions are grouped by the KEGG pathway of their KEGG reaction, so a group may be only a fragment of its pathway. Arrows are two-way because the pipeline did not curate directions.

1. isocitrate hydro-lyase (cis-aconitate-forming), EC 4.2.1.3
   H2O + cis-aconitate(3-) <-> isocitrate(3-)  (intracellular)
   Genes: MYO_130190

2. citrate hydro-lyase (cis-aconitate-forming), EC 4.2.1.3, 4.2.1.4
   H2O + cis-aconitate(3-) <-> citrate  (intracellular)
   Genes: MYO_130190 or MetaCyc_GJOT_3039_MONOMER

3. acetyl-CoA:oxaloacetate C-acetyltransferase (thioester-hydrolysing), EC 2.3.3.1, 2.3.3.3, 4.1.3.7
   H2O + acetyl-CoA(4-) + oxaloacetate <-> H(+) + CoA + citrate  (intracellular)
   Genes: MYO_123220 or MetaCyc_GJOT_2338_MONOMER

4. Acetyl-CoA:acetyl-CoA C-acetyltransferase, EC 2.3.1.16, 2.3.1.9
   CoA + acetoacetyl-CoA(4-) <-> 2 acetyl-CoA(4-)  (intracellular)
   Genes: MYO_113180

5. acetyl-CoA:glyoxylate C-acetyltransferase (thioester-hydrolysing, carboxymethyl-forming), EC 2.3.3.9, 4.1.3.2
   H2O + acetyl-CoA(4-) + glyoxylate <-> H(+) + CoA + (S)-malate  (intracellular)

6. (S)-malate:NAD+ oxidoreductase, EC 1.1.1.299, 1.1.1.37, 1.1.1.38
   H(+) + NADH(2-) + oxaloacetate <-> NAD(+) + (S)-malate  (intracellular)
   Genes: MYO_125320 or MetaCyc_GJOT_2551_MONOMER

7. glycine synthase, EC 1.4.4.2, 1.8.1.4, 2.1.2.10
   glycine + (6S)-5,6,7,8-tetrahydrofolate + NAD(+) <-> NADH(2-) + CO(2) + NH4(+) + (6R)-5,10-methylenetetrahydrofolate  (intracellular)
   Genes: MYO_110350 or MYO_121150 or MetaCyc_GJOT_1971_MONOMER

8. Oxalate carboxy-lyase, EC 4.1.1.2
   H(+) + oxalate(2-) <-> CO(2) + formate  (intracellular)
   Genes: MYO_19830

9. N-Formyl-L-aspartate amidohydrolase, EC 3.5.1.15, 3.5.1.8
   H2O + N-formyl-L-aspartate(2-) <-> formate + L-aspartate(1-)  (intracellular)
   Genes: MYO_16690

10. N-Formyl-L-kynurenine amidohydrolase, EC 3.5.1.9
   H(+) + L-kynurenine zwitterion + formate <-> N-formyl-L-kynurenine zwitterion + H2O  (intracellular)
   Genes: MYO_114960

11. 10-Formyltetrahydrofolate amidohydrolase, EC 3.5.1.10
   H2O + 10-formyltetrahydrofolate(2-) <-> H(+) + formate + (6S)-5,6,7,8-tetrahydrofolate  (intracellular)
   Genes: MYO_123300 or MetaCyc_GJOT_2346_MONOMER

12. 5,10-Methylenetetrahydrofolate:glycine hydroxymethyltransferase, EC 2.1.2.1
   (6R)-5,10-methylenetetrahydrofolate + H2O + glycine <-> L-serine + (6S)-5,6,7,8-tetrahydrofolate  (intracellular)
   Genes: MYO_15540 or MYO_121150 or MetaCyc_GJOT_555_MONOMER

13. L-Serine:glyoxylate aminotransferase, EC 2.6.1.45
   L-serine + glyoxylate <-> glycine + 3-hydroxypyruvate  (intracellular)
   Genes: MYO_15540 or MetaCyc_GJOT_1823_MONOMER

14. Glycine:2-oxoglutarate aminotransferase, EC 2.6.1.4, 2.6.1.44
   2-oxoglutarate + glycine <-> glyoxylate + L-glutamate  (intracellular)

15. L-Glutamate:ammonia ligase (ADP-forming), EC 6.3.1.2
   H(+) + L-glutamine zwitterion + ADP + phosphate <-> NH4(+) + ATP + L-glutamate  (intracellular)
   Genes: MYO_119570 or MYO_14850 or MYO_114030 or MetaCyc_GJOT_485_MONOMER or MetaCyc_GJOT_1965_MONOMER

16. L-glutamate:ferredoxin oxidoreductase (transaminating), EC 1.4.7.1
   2 H(+) + 2 reduced ferredoxin + 2-oxoglutarate + L-glutamine zwitterion <-> 2 oxidized ferredoxin + 2 L-glutamate  (intracellular)
   Genes: MetaCyc_GJOT_448_MONOMER or MetaCyc_GJOT_3043_MONOMER

17. 4-hydroxy-2-oxoglutarate glyoxylate-lyase (pyruvate-forming), EC 4.1.1.3, 4.1.2.14, 4.1.3.16
   pyruvate + glyoxylate <-> 4-hydroxy-2-oxoglutarate(2-)  (intracellular)
   Genes: MYO_126950

18. Glycolate:oxygen 2-oxidoreductase, EC 1.1.3.-, 1.1.3.15
   hydrogen peroxide + glyoxylate <-> glycolate + dioxygen  (intracellular)
   Genes: MYO_12830 or MYO_15750

19. 2-Phosphoglycolate phosphohydrolase, EC 3.1.3.18
   H2O + 2-phosphonatoglycolate(3-) <-> glycolate + phosphate  (intracellular)
   Genes: MYO_131450 or MYO_14900 or MYO_19990 or MetaCyc_GJOT_1002_MONOMER

20. glycolate:NADP+ oxidoreductase, EC 1.1.1.26, 1.1.1.79
   H(+) + NADPH + glyoxylate <-> glycolate + NADP(+)  (intracellular)
   Genes: MYO_12830 or MYO_15750

21. Glycolate:NAD+ oxidoreductase, EC 1.1.1.26, 1.1.1.29, 1.1.1.79
   H(+) + NADH(2-) + glyoxylate <-> glycolate + NAD(+)  (intracellular)
   Genes: MYO_12830 or MYO_15750

22. glycolate:acceptor 2-oxidoreductase, EC 1.1.99.14
   AH2 + glyoxylate <-> glycolate + an oxidized electron acceptor  (intracellular)
   Genes: MYO_12830 or MYO_15750 or MetaCyc_GJOT_284_MONOMER or MetaCyc_GJOT_576_MONOMER or MetaCyc_GJOT_2332_MONOMER

23. D-Glycerate:NAD+ 2-oxidoreductase, EC 1.1.1.26, 1.1.1.29, 1.1.1.79, 1.1.1.81
   H(+) + NADH(2-) + 3-hydroxypyruvate <-> D-glycerate + NAD(+)  (intracellular)
   Genes: MetaCyc_GJOT_1318_MONOMER

24. ATP:(R)-glycerate 3-phosphotransferase, EC 2.7.1.31
   H(+) + 3-phospho-D-glycerate + ADP <-> D-glycerate + ATP  (intracellular)
   Genes: MYO_18800 or MetaCyc_GJOT_883_MONOMER

25. D-Ribulose 1,5-bisphosphate oxygenase, EC 4.1.1.-, 4.1.1.39
   2 H(+) + 3-phospho-D-glycerate + 2-phosphonatoglycolate(3-) <-> D-ribulose 1,5-bisphosphate(4-) + dioxygen  (intracellular)
   Genes: MYO_122490 or MYO_122510 or MYO_16210 or MetaCyc_GJOT_2265_MONOMER

26. hydrogen-peroxide:hydrogen-peroxide oxidoreductase, EC 1.11.1.21, 1.11.1.6
   2 H2O + dioxygen <-> 2 hydrogen peroxide  (intracellular)
   Genes: MetaCyc_GJOT_1415_MONOMER

27. (3R)-3-Hydroxybutanoyl-CoA hydro-lyase, EC 1.1.1.36, 4.2.1.55
   H2O + crotonoyl-CoA(4-) <-> (R)-3-hydroxybutanoyl-CoA(4-)  (intracellular)
   Genes: MetaCyc_GJOT_971_MONOMER

Genes: MYO_130190, MetaCyc_GJOT_3039_MONOMER, MYO_123220, MetaCyc_GJOT_2338_MONOMER, MYO_125320, MetaCyc_GJOT_2551_MONOMER, MYO_113180, MYO_119570, MYO_14850, MYO_114030, MetaCyc_GJOT_485_MONOMER, MetaCyc_GJOT_1965_MONOMER, MYO_18800, MetaCyc_GJOT_883_MONOMER, MYO_15540, MYO_121150, MetaCyc_GJOT_555_MONOMER, MYO_16690, MYO_114960, MYO_126950, MYO_123300, MetaCyc_GJOT_2346_MONOMER, MYO_12830, MYO_15750, MYO_19830, MYO_122490, MYO_122510, MYO_16210, MetaCyc_GJOT_2265_MONOMER, MYO_131450, MYO_14900, MYO_19990, MetaCyc_GJOT_1002_MONOMER, MYO_110350, MetaCyc_GJOT_1971_MONOMER, MetaCyc_GJOT_1823_MONOMER, MetaCyc_GJOT_284_MONOMER, MetaCyc_GJOT_576_MONOMER, MetaCyc_GJOT_2332_MONOMER, MetaCyc_GJOT_448_MONOMER, MetaCyc_GJOT_3043_MONOMER, MetaCyc_GJOT_1318_MONOMER, MetaCyc_GJOT_971_MONOMER, MetaCyc_GJOT_1415_MONOMER

Subsystem: Glyoxylate and dicarboxylate metabolism